D-Glutamine and D-glutamate metabolism in Anaeromassilibacillus sp. An172
Subsystem of 1965570.0 (lanl/friendlyNets), a genome-scale metabolic model of Anaeromassilibacillus sp. An172. It holds 3 reactions and 3 genes.
The model file names no subsystems; reactions are grouped by the subsystem or pathway that their identifiers have in BiGG, VMH, KEGG or MetaCyc, so a group may be only a fragment of its pathway.

1. UDP-N-acetylmuramate:L-alanine ligase (ADP-forming) (rxn02286_c0), EC 6.3.2.8
   UDP-MurNAc + ATP + L-Alanine -> UDP-N-acetylmuramoyl-L-alanine + ADP + Phosphate + H+  (cytosol)
   Genes: WP_087376333.1

2. UDP-N-acetylmuramoyl-L-alanine:D-glutamate ligase(ADP-forming) (rxn02008_c0), EC 6.3.2.9
   D-Glutamate + ATP + UDP-N-acetylmuramoyl-L-alanine -> ADP + Phosphate + H+ + UDP-N-acetylmuramoyl-L-alanyl-D-glutamate  (cytosol)
   Genes: WP_087377674.1

3. glutamate racemase (rxn00193_c0), EC 5.1.1.3
   L-Glutamate <-> D-Glutamate  (cytosol)
   Genes: WP_087377727.1

Genes: WP_087376333.1, WP_087377674.1, WP_087377727.1